Nitrogen cycle - Pseudoalteromonas sp. Bsw20308
KEGG pathway pbw01310
Organism: Pseudoalteromonas sp. Bsw20308 (Prokaryotes > Bacteria > other Gammaproteobacteria > Pseudoalteromonas)
Derived from the reference map by orthology, which does not show that the pathway is active here.
Class: Pathway map

This map is essentially the same as map00910 Nitrogen metabolism, but an emphasis here is how chemical compounds are transformed as a biogeochemical cycle and how different microorganisms are involved in specific transformation processes represented by KEGG module M numbers. They include: nitrogen fixation of converting atmospheric nitrogen to ammonia by diazotrophs, such as Rhizobium and Klebsiella, nitrification or oxidation of ammonia to nitrite and nitrate by denitrifying bacteria, such as Nitrosospira, denitrification or reduction of nitrate ultimately to molecular nitrogen by denitrifying bacteria, such as Pseudomonas, dissimilatory nitrate reduction from nitrate to ammonia by many bacteria including Enterobacteria, and annamox or anaerobic ammonium oxidation for conversion of nitrite and ammonium ion directly to molecular nitrogen by certain Planctomycetota. In the nitrogen cycle, eukaryotes are involved only in the energy-consuming assimilatory nitrate reduction. More details of organism groups responsible for each transformation step can be viewed from Taxonomy mapping.

## Assimilatory nitrate reduction, nitrate => ammonia (module M00531, partly present)
1) Nitrate => Nitrite. Nitrite + Acceptor + H2O <=> Nitrate + Reduced acceptor (R00798, EC 1.7.99.-). Catalysed by assimilatory nitrate reductase catalytic subunit: D172_007180.
2) Nitrite => Ammonia. Ammonia + 3 NAD+ + 2 H2O <=> Nitrite + 3 NADH + 3 H+ (R00787, EC 1.7.1.15). Catalysed by nitrite reductase (NADH) large subunit: D172_007175, D172_007255; nitrite reductase (NADH) small subunit: D172_007250.
